# Lipopolysaccharide biosynthesis - Pseudomonas sp. NS1(2017)
KEGG pathway psns00540
Organism: Pseudomonas sp. NS1(2017) (Prokaryotes > Bacteria > other Gammaproteobacteria > Pseudomonas)
Projected from a reference pathway through KEGG orthologs, so not all of it need apply to this organism.
Only part of this genome's gene assignments is listed here.
Class: Metabolism > Glycan biosynthesis and metabolism

[KDO2-lipid A biosynthesis, Raetz pathway, LpxL-LpxM type (module M00060, partly present)]
1) UDP-N-acetyl-alpha-D-glucosamine => UDP-3-O-(3-hydroxytetradecanoyl)-N-acetylglucosamine. (3R)-3-Hydroxytetradecanoyl-[acyl-carrier protein] + UDP-N-acetyl-alpha-D-glucosamine <=> Acyl-carrier protein + UDP-3-O-(3-hydroxytetradecanoyl)-N-acetylglucosamine (R04567, EC 2.3.1.129). Catalysed by UDP-N-acetylglucosamine acyltransferase: CI807_13285.
2) UDP-3-O-(3-hydroxytetradecanoyl)-N-acetylglucosamine => UDP-3-O-(3-hydroxytetradecanoyl)-D-glucosamine. UDP-3-O-(3-hydroxytetradecanoyl)-N-acetylglucosamine + H2O <=> UDP-3-O-(3-hydroxytetradecanoyl)-D-glucosamine + Acetate (R04587, EC 3.5.1.108). Catalysed by UDP-3-O-[3-hydroxymyristoyl] N-acetylglucosamine deacetylase: CI807_11635.
3) UDP-3-O-(3-hydroxytetradecanoyl)-D-glucosamine => UDP-2,3-bis(3-hydroxytetradecanoyl)glucosamine. UDP-3-O-(3-hydroxytetradecanoyl)-D-glucosamine + (3R)-3-Hydroxytetradecanoyl-[acyl-carrier protein] <=> UDP-2,3-bis(3-hydroxytetradecanoyl)glucosamine + Acyl-carrier protein (R04550, EC 2.3.1.191). Catalysed by UDP-3-O-[3-hydroxymyristoyl] glucosamine N-acyltransferase: lpxD (CI807_13275).
4) UDP-2,3-bis(3-hydroxytetradecanoyl)glucosamine => Lipid X. UDP-2,3-bis(3-hydroxytetradecanoyl)glucosamine + H2O <=> UMP + Lipid X (R04549, EC 3.6.1.54). Catalysed by UDP-2,3-diacylglucosamine hydrolase: lpxH (CI807_25670).
5) UDP-2,3-bis(3-hydroxytetradecanoyl)glucosamine + Lipid X => Lipid A disaccharide. UDP-2,3-bis(3-hydroxytetradecanoyl)glucosamine + Lipid X <=> UDP + Lipid A disaccharide (R04606, EC 2.4.1.182). Catalysed by lipid-A-disaccharide synthase: CI807_13290.
6) Lipid A disaccharide => 2,3,2'3'-Tetrakis(3-hydroxytetradecanoyl)-D-glucosaminyl-1,6-beta-D-glucosamine 1,4'-bisphosphate. ATP + Lipid A disaccharide <=> ADP + 2,3,2'3'-Tetrakis(3-hydroxytetradecanoyl)-D-glucosaminyl-1,6-beta-D-glucosamine 1,4'-bisphosphate (R04657, EC 2.7.1.130). Catalysed by tetraacyldisaccharide 4'-kinase: CI807_18395.
7) 2,3,2'3'-Tetrakis(3-hydroxytetradecanoyl)-D-glucosaminyl-1,6-beta-D-glucosamine 1,4'-bisphosphate => 3-Deoxy-D-manno-octulosonyl-lipid IV(A). 2,3,2'3'-Tetrakis(3-hydroxytetradecanoyl)-D-glucosaminyl-1,6-beta-D-glucosamine 1,4'-bisphosphate + CMP-3-deoxy-D-manno-octulosonate <=> 3-Deoxy-D-manno-octulosonyl-lipid IV(A) + CMP (R04658, EC 2.4.99.12). Catalysed by 3-deoxy-D-manno-octulosonic-acid transferase: CI807_09150.
8) 3-Deoxy-D-manno-octulosonyl-lipid IV(A) => KDO2-lipid IVA. 3-Deoxy-D-manno-octulosonyl-lipid IV(A) + CMP-3-deoxy-D-manno-octulosonate <=> KDO2-lipid IVA + CMP (R05074, EC 2.4.99.13). Catalysed by 3-deoxy-D-manno-octulosonic-acid transferase: CI807_09150.
9) KDO2-lipid IVA => Lauroyl-KDO2-lipid IV(A). Dodecanoyl-[acyl-carrier protein] + KDO2-lipid IVA <=> Lauroyl-KDO2-lipid IV(A) + Acyl-carrier protein (R05146, EC 2.3.1.241). Catalysed by Kdo2-lipid IVA lauroyltransferase/acyltransferase: CI807_06510, CI807_27945.
10) Lauroyl-KDO2-lipid IV(A) => KDO2-lipid A. Reaction R05075.

[Further reactions]
- Undecaprenyl phosphate alpha-L-Ara4N + 2,3,2'3'-Tetrakis(3-hydroxytetradecanoyl)-D-glucosaminyl-1,6-beta-D-glucosamine 1,4'-bisphosphate => Lipid IIA. Undecaprenyl phosphate alpha-L-Ara4N + 2,3,2'3'-Tetrakis(3-hydroxytetradecanoyl)-D-glucosaminyl-1,6-beta-D-glucosamine 1,4'-bisphosphate <=> Lipid IIA + di-trans,poly-cis-Undecaprenyl phosphate (R09773, EC 2.4.2.43). Catalysed by 4-amino-4-deoxy-L-arabinose transferase: CI807_22500, CI807_26320.
- Undecaprenyl phosphate alpha-L-Ara4N + Lipid IVB => Lipid IIB. Undecaprenyl phosphate alpha-L-Ara4N + Lipid IVB <=> Lipid IIB + di-trans,poly-cis-Undecaprenyl phosphate (R12207, EC 2.4.2.43). Catalysed by 4-amino-4-deoxy-L-arabinose transferase: CI807_22500, CI807_26320.
- Undecaprenyl phosphate alpha-L-Ara4N + KDO2-lipid A => alpha-Kdo-(2->4)-alpha-Kdo-(2->6)-[4-P-L-Ara4N]-lipid A. KDO2-lipid A + Undecaprenyl phosphate alpha-L-Ara4N <=> alpha-Kdo-(2->4)-alpha-Kdo-(2->6)-[4-P-L-Ara4N]-lipid A + di-trans,poly-cis-Undecaprenyl phosphate (R09781, EC 2.4.2.43). Catalysed by 4-amino-4-deoxy-L-arabinose transferase: CI807_22500, CI807_26320.
- Octadecanoyl-[acyl-carrier protein] + H. pylori KDO2-lipid IVA <=> Stearoyl-KDO2-lipid IVA + Acyl-carrier protein (R12193, EC 2.3.1.-). Catalysed by Kdo2-lipid IVA lauroyltransferase/acyltransferase: CI807_06510, CI807_27945.
- 3-Deoxy-D-manno-octulosonyl-lipid IV(A) + CMP-3-deoxy-D-manno-octulosonate <=> Di[3-deoxy-D-manno-octulosonyl]-lipid IV(A) + CMP (R06285, EC 2.4.99.13). Catalysed by 3-deoxy-D-manno-octulosonic-acid transferase: CI807_09150.

[Other genes on the map]
- waaC (CI807_09015): (GenBank) lipopolysaccharide heptosyltransferase I [K02841; EC 2.4.99.23]
- waaF (CI807_09010): (GenBank) lipopolysaccharide heptosyltransferase II [K02843; EC 2.4.99.24]
- CI807_09025: lipopolysaccharide core heptose(I) kinase RfaP [K02848; EC 2.7.1.235]
